A KEGG organism pathway
Organism: Agrococcus sp. Marseille-Q4369 (Prokaryotes > Bacteria > Actinomycetota > Agrococcus) (part 1 of 2)
The steps and any description are KEGG's general ones. This genome's genes are matched to them by orthology.

Reaction sequence 1
(1) Pyruvate <=> (S)-2-Acetolactate. (S)-2-Acetolactate + CO2 <=> 2 Pyruvate (R00226, EC 2.2.1.6). Catalysed by acetolactate synthase I/II/III large subunit: JSQ78_05435, JSQ78_07720, JSQ78_12925; acetolactate synthase I/III small subunit: ilvN (JSQ78_12930).
(2) (S)-2-Acetolactate <=> 3-Hydroxy-3-methyl-2-oxobutanoic acid (R05071, EC 1.1.1.86). Catalysed by ketol-acid reductoisomerase: ilvC (JSQ78_12935).
(3) 3-Hydroxy-3-methyl-2-oxobutanoic acid <=> (R)-2,3-Dihydroxy-3-methylbutanoate. (R)-2,3-Dihydroxy-3-methylbutanoate + NADP+ <=> 3-Hydroxy-3-methyl-2-oxobutanoic acid + NADPH + H+ (R04440, EC 1.1.1.86). Catalysed by ketol-acid reductoisomerase: ilvC.
Alternative to steps 2-3: (S)-2-Acetolactate => (R)-2,3-Dihydroxy-3-methylbutanoate. (R)-2,3-Dihydroxy-3-methylbutanoate + NADP+ <=> (S)-2-Acetolactate + NADPH + H+ (R04439, EC 1.1.1.86). Catalysed by ketol-acid reductoisomerase: ilvC.
(4) (R)-2,3-Dihydroxy-3-methylbutanoate <=> 3-Methyl-2-oxobutanoic acid. (R)-2,3-Dihydroxy-3-methylbutanoate <=> 3-Methyl-2-oxobutanoic acid + H2O (R04441, EC 4.2.1.9). Catalysed by dihydroxy-acid dehydratase: ilvD (JSQ78_12920).
(5) 3-Methyl-2-oxobutanoic acid <=> L-Valine. L-Valine + 2-Oxoglutarate <=> 3-Methyl-2-oxobutanoic acid + L-Glutamate (R01214, EC 2.6.1.42). Catalysed by branched-chain amino acid aminotransferase: JSQ78_13005.
(6) New starting compound: 2-Oxobutanoate <=> (S)-2-Aceto-2-hydroxybutanoate. Pyruvate + 2-Oxobutanoate <=> (S)-2-Aceto-2-hydroxybutanoate + CO2 (R08648, EC 2.2.1.6). Catalysed by acetolactate synthase I/II/III large subunit: JSQ78_05435, JSQ78_07720, JSQ78_12925; acetolactate synthase I/III small subunit: ilvN.
(7) (S)-2-Aceto-2-hydroxybutanoate <=> (R)-3-Hydroxy-3-methyl-2-oxopentanoate (R05069, EC 1.1.1.86). Catalysed by ketol-acid reductoisomerase: ilvC.
(8) (R)-3-Hydroxy-3-methyl-2-oxopentanoate <=> (R)-2,3-Dihydroxy-3-methylpentanoate. (R)-2,3-Dihydroxy-3-methylpentanoate + NADP+ <=> (R)-3-Hydroxy-3-methyl-2-oxopentanoate + NADPH + H+ (R05068, EC 1.1.1.86). Catalysed by ketol-acid reductoisomerase: ilvC.
(9) (R)-2,3-Dihydroxy-3-methylpentanoate <=> (S)-3-Methyl-2-oxopentanoic acid. (R)-2,3-Dihydroxy-3-methylpentanoate <=> (S)-3-Methyl-2-oxopentanoic acid + H2O (R05070, EC 4.2.1.9). Catalysed by dihydroxy-acid dehydratase: ilvD.
(10) (S)-3-Methyl-2-oxopentanoic acid <=> L-Isoleucine. L-Isoleucine + 2-Oxoglutarate <=> (S)-3-Methyl-2-oxopentanoic acid + L-Glutamate (R02199, EC 2.6.1.42). Catalysed by branched-chain amino acid aminotransferase: JSQ78_13005.

Reaction sequence 2
(1) 5-Phospho-alpha-D-ribose 1-diphosphate <=> 1-(5-Phospho-D-ribosyl)-ATP. 1-(5-Phospho-D-ribosyl)-ATP + Diphosphate <=> ATP + 5-Phospho-alpha-D-ribose 1-diphosphate (R01071, EC 2.4.2.17). Catalysed by ATP phosphoribosyltransferase: JSQ78_02280.
(2) 1-(5-Phospho-D-ribosyl)-ATP <=> Phosphoribosyl-AMP. 1-(5-Phospho-D-ribosyl)-ATP + H2O <=> Phosphoribosyl-AMP + Diphosphate (R04035, EC 3.6.1.31). Catalysed by phosphoribosyl-ATP pyrophosphohydrolase: JSQ78_02275.
(3) Phosphoribosyl-AMP <=> 5-(5-Phospho-D-ribosylaminoformimino)-1-(5-phosphoribosyl)-imidazole-4-carboxamide. Phosphoribosyl-AMP + H2O <=> 5-(5-Phospho-D-ribosylaminoformimino)-1-(5-phosphoribosyl)-imidazole-4-carboxamide (R04037, EC 3.5.4.19). Catalysed by phosphoribosyl-AMP cyclohydrolase: hisI (JSQ78_02290).
(4) 5-(5-Phospho-D-ribosylaminoformimino)-1-(5-phosphoribosyl)-imidazole-4-carboxamide <=> N-(5'-Phospho-D-1'-ribulosylformimino)-5-amino-1-(5''-phospho-D-ribosyl)-4-imidazolecarboxamide (R04640, EC 5.3.1.16). Catalysed by phosphoribosyl isomerase A: priA (JSQ78_04375).
(5) N-(5'-Phospho-D-1'-ribulosylformimino)-5-amino-1-(5''-phospho-D-ribosyl)-4-imidazolecarboxamide <=> D-erythro-1-(Imidazol-4-yl)glycerol 3-phosphate. N-(5'-Phospho-D-1'-ribulosylformimino)-5-amino-1-(5''-phospho-D-ribosyl)-4-imidazolecarboxamide + L-Glutamine <=> D-erythro-1-(Imidazol-4-yl)glycerol 3-phosphate + 1-(5'-Phosphoribosyl)-5-amino-4-imidazolecarboxamide + L-Glutamate (R04558, EC 4.3.2.10). Catalysed by imidazole glycerol-phosphate synthase subunit HisF: hisF (JSQ78_02285); imidazole glycerol-phosphate synthase subunit HisH: hisH (JSQ78_04380).
(6) D-erythro-1-(Imidazol-4-yl)glycerol 3-phosphate <=> 3-(Imidazol-4-yl)-2-oxopropyl phosphate. D-erythro-1-(Imidazol-4-yl)glycerol 3-phosphate <=> 3-(Imidazol-4-yl)-2-oxopropyl phosphate + H2O (R03457, EC 4.2.1.19). Catalysed by imidazoleglycerol-phosphate dehydratase: hisB (JSQ78_04385).
(7) 3-(Imidazol-4-yl)-2-oxopropyl phosphate <=> L-Histidinol phosphate. L-Histidinol phosphate + 2-Oxoglutarate <=> 3-(Imidazol-4-yl)-2-oxopropyl phosphate + L-Glutamate (R03243, EC 2.6.1.9). Catalysed by histidinol-phosphate aminotransferase: JSQ78_04390, JSQ78_08790.
(8) L-Histidinol phosphate <=> L-Histidinol. L-Histidinol phosphate + H2O <=> L-Histidinol + Orthophosphate (R03013, EC 3.1.3.15). Catalysed by histidinol-phosphatase: JSQ78_00645.
(9) L-Histidinol <=> L-Histidinal. L-Histidinol + NAD+ <=> L-Histidinal + NADH + H+ (R03012, EC 1.1.1.23). Catalysed by histidinol dehydrogenase: hisD (JSQ78_03750).
(10) L-Histidinal <=> L-Histidine. L-Histidinal + H2O + NAD+ <=> L-Histidine + NADH + H+ (R01163, EC 1.1.1.23). Catalysed by histidinol dehydrogenase: hisD.

Reaction sequence 3
(1) D-Glyceraldehyde 3-phosphate + Pyruvate <=> 1-Deoxy-D-xylulose 5-phosphate. Pyruvate + D-Glyceraldehyde 3-phosphate <=> 1-Deoxy-D-xylulose 5-phosphate + CO2 (R05636, EC 2.2.1.7). Catalysed by 1-deoxy-D-xylulose-5-phosphate synthase: JSQ78_01910.
(2) 1-Deoxy-D-xylulose 5-phosphate <=> 2-C-Methyl-D-erythritol 4-phosphate. 2-C-Methyl-D-erythritol 4-phosphate + NADP+ <=> 1-Deoxy-D-xylulose 5-phosphate + NADPH + H+ (R05688, EC 1.1.1.267). Catalysed by 1-deoxy-D-xylulose-5-phosphate reductoisomerase: JSQ78_04760.
(3) 2-C-Methyl-D-erythritol 4-phosphate <=> 4-(Cytidine 5'-diphospho)-2-C-methyl-D-erythritol. 2-C-Methyl-D-erythritol 4-phosphate + CTP <=> 4-(Cytidine 5'-diphospho)-2-C-methyl-D-erythritol + Diphosphate (R05633, EC 2.7.7.60). Catalysed by 2-C-methyl-D-erythritol 4-phosphate cytidylyltransferase / 2-C-methyl-D-erythritol 2,4-cyclodiphosphate synthase: JSQ78_06275.
(4) 4-(Cytidine 5'-diphospho)-2-C-methyl-D-erythritol <=> 2-Phospho-4-(cytidine 5'-diphospho)-2-C-methyl-D-erythritol. 4-(Cytidine 5'-diphospho)-2-C-methyl-D-erythritol + ATP <=> 2-Phospho-4-(cytidine 5'-diphospho)-2-C-methyl-D-erythritol + ADP (R05634, EC 2.7.1.148). Catalysed by 4-diphosphocytidyl-2-C-methyl-D-erythritol kinase: JSQ78_05580.
(5) 2-Phospho-4-(cytidine 5'-diphospho)-2-C-methyl-D-erythritol <=> 2-C-Methyl-D-erythritol 2,4-cyclodiphosphate. 2-Phospho-4-(cytidine 5'-diphospho)-2-C-methyl-D-erythritol <=> 2-C-Methyl-D-erythritol 2,4-cyclodiphosphate + CMP (R05637, EC 4.6.1.12). Catalysed by 2-C-methyl-D-erythritol 4-phosphate cytidylyltransferase / 2-C-methyl-D-erythritol 2,4-cyclodiphosphate synthase: JSQ78_06275.
(6) 2-C-Methyl-D-erythritol 2,4-cyclodiphosphate <=> 1-Hydroxy-2-methyl-2-butenyl 4-diphosphate. 2-C-Methyl-D-erythritol 2,4-cyclodiphosphate + 2 Reduced ferredoxin <=> 1-Hydroxy-2-methyl-2-butenyl 4-diphosphate + H2O + 2 Oxidized ferredoxin (R08689, EC 1.17.7.1). Catalysed by (E)-4-hydroxy-3-methylbut-2-enyl-diphosphate synthase: ispG (JSQ78_04735). Alternatively: 1-Hydroxy-2-methyl-2-butenyl 4-diphosphate + H2O + Oxidized flavodoxin <=> 2-C-Methyl-D-erythritol 2,4-cyclodiphosphate + Reduced flavodoxin (R10859, EC 1.17.7.3). Catalysed by (E)-4-hydroxy-3-methylbut-2-enyl-diphosphate synthase: ispG.
(7) 1-Hydroxy-2-methyl-2-butenyl 4-diphosphate <=> Isopentenyl diphosphate. 1-Hydroxy-2-methyl-2-butenyl 4-diphosphate + 2 Reduced ferredoxin + 2 H+ <=> Isopentenyl diphosphate + 2 Oxidized ferredoxin + H2O (R05884, EC 1.17.7.4). Catalysed by 4-hydroxy-3-methylbut-2-en-1-yl diphosphate reductase: JSQ78_05395.
(8) Isopentenyl diphosphate <=> Dimethylallyl diphosphate (R01123, EC 5.3.3.2). Catalysed by isopentenyl-diphosphate Delta-isomerase: idi (JSQ78_09430).

Reaction sequence 4
(1) Acetyl-CoA + Oxaloacetate <=> Citrate. Citrate + CoA <=> Acetyl-CoA + H2O + Oxaloacetate (R00351, EC 2.3.3.1, 2.3.3.5). Catalysed by citrate synthase: JSQ78_13615; 2-methylcitrate synthase: JSQ78_05650.
(2) Citrate <=> cis-Aconitate. Citrate <=> cis-Aconitate + H2O (R01325, EC 4.2.1.3). Catalysed by aconitate hydratase A / 2-methylisocitrate dehydratase: acnA (JSQ78_01905).
(3) cis-Aconitate <=> Isocitrate. Isocitrate <=> cis-Aconitate + H2O (R01900, EC 4.2.1.3). Catalysed by aconitate hydratase A / 2-methylisocitrate dehydratase: acnA.
(4) Isocitrate <=> Glyoxylate. Isocitrate <=> Succinate + Glyoxylate (R00479, EC 4.1.3.1). Catalysed by isocitrate/methylisocitrate lyase: aceA (JSQ78_00675).
(5) Acetyl-CoA + Glyoxylate <=> (S)-Malate. (S)-Malate + CoA <=> Acetyl-CoA + H2O + Glyoxylate (R00472, EC 2.3.3.9). Catalysed by malate synthase: JSQ78_00670.
(6) (S)-Malate <=> Oxaloacetate. (S)-Malate + NAD+ <=> Oxaloacetate + NADH + H+ (R00342, EC 1.1.1.37). Catalysed by malate dehydrogenase: JSQ78_13170.

Reaction sequence 5
(1) L-Aspartate <=> 4-Phospho-L-aspartate. ATP + L-Aspartate <=> ADP + 4-Phospho-L-aspartate (R00480, EC 2.7.2.4). Catalysed by aspartate kinase: JSQ78_11800.
(2) 4-Phospho-L-aspartate <=> L-Aspartate 4-semialdehyde. L-Aspartate 4-semialdehyde + Orthophosphate + NADP+ <=> 4-Phospho-L-aspartate + NADPH + H+ (R02291, EC 1.2.1.11). Catalysed by aspartate-semialdehyde dehydrogenase: JSQ78_11805.
(3) L-Aspartate 4-semialdehyde <=> L-Homoserine. L-Homoserine + NAD+ <=> L-Aspartate 4-semialdehyde + NADH + H+ (R01773, EC 1.1.1.3). Catalysed by homoserine dehydrogenase: JSQ78_04990. Alternatively: L-Homoserine + NADP+ <=> L-Aspartate 4-semialdehyde + NADPH + H+ (R01775, EC 1.1.1.3). Catalysed by homoserine dehydrogenase: JSQ78_04990.
(4) L-Homoserine <=> O-Phospho-L-homoserine. ATP + L-Homoserine <=> ADP + O-Phospho-L-homoserine (R01771, EC 2.7.1.39). Catalysed by homoserine kinase: JSQ78_04980.
(5) O-Phospho-L-homoserine <=> L-Threonine. O-Phospho-L-homoserine + H2O <=> L-Threonine + Orthophosphate (R01466, EC 4.2.3.1). Catalysed by threonine synthase: JSQ78_04985.

Reaction sequence 6
(1) Ammonia <=> L-Glutamine. ATP + L-Glutamate + Ammonia <=> ADP + Orthophosphate + L-Glutamine (R00253, EC 6.3.1.2). Catalysed by glutamine synthetase: JSQ78_01765, glnA (JSQ78_01780).
(2) L-Glutamine <=> Carbamoyl phosphate. 2 ATP + L-Glutamine + HCO3- + H2O <=> 2 ADP + Orthophosphate + L-Glutamate + Carbamoyl phosphate (R00575, EC 6.3.5.5). Catalysed by carbamoyl-phosphate synthase large subunit: carB (JSQ78_02225); carbamoyl-phosphate synthase small subunit: carA (JSQ78_02220).
(3) Carbamoyl phosphate <=> L-Citrulline. Carbamoyl phosphate + L-Ornithine <=> Orthophosphate + L-Citrulline (R01398, EC 2.1.3.3). Catalysed by ornithine carbamoyltransferase: argF (JSQ78_04290).
(4) L-Citrulline <=> N-(L-Arginino)succinate. ATP + L-Citrulline + L-Aspartate <=> AMP + Diphosphate + N-(L-Arginino)succinate (R01954, EC 6.3.4.5). Catalysed by argininosuccinate synthase: argG (JSQ78_10755).
(5) N-(L-Arginino)succinate <=> L-Arginine. N-(L-Arginino)succinate <=> Fumarate + L-Arginine (R01086, EC 4.3.2.1). Catalysed by argininosuccinate lyase: argH (JSQ78_04285).
(6) L-Arginine <=> CO2 + Ammonia. L-Arginine + 2 H2O <=> L-Ornithine + CO2 + 2 Ammonia (R13308, EC 3.5.3.27). Catalysed by arginine dihydrolase: JSQ78_08565.

Reaction sequence 7
(1) 3-Methyl-2-oxobutanoic acid + Acetyl-CoA <=> alpha-Isopropylmalate. alpha-Isopropylmalate + CoA <=> Acetyl-CoA + 3-Methyl-2-oxobutanoic acid + H2O (R01213, EC 2.3.3.13). Catalysed by 2-isopropylmalate synthase: leuA (JSQ78_01520).
(2) alpha-Isopropylmalate <=> (2R,3S)-3-Isopropylmalate. alpha-Isopropylmalate <=> 2-Isopropylmaleate + H2O (R03968, EC 4.2.1.33). Catalysed by 3-isopropylmalate/(R)-2-methylmalate dehydratase large subunit: leuC (JSQ78_13175); 3-isopropylmalate/(R)-2-methylmalate dehydratase small subunit: leuD (JSQ78_13180). Then: (2R,3S)-3-Isopropylmalate <=> 2-Isopropylmaleate + H2O (R04001, EC 4.2.1.33). Catalysed by 3-isopropylmalate/(R)-2-methylmalate dehydratase large subunit: leuC; 3-isopropylmalate/(R)-2-methylmalate dehydratase small subunit: leuD.
(3) (2R,3S)-3-Isopropylmalate => 4-Methyl-2-oxopentanoate. (2R,3S)-3-Isopropylmalate + NAD+ <=> (2S)-2-Isopropyl-3-oxosuccinate + NADH + H+ (R04426, EC 1.1.1.85). Catalysed by 3-isopropylmalate dehydrogenase: JSQ78_13000. Then: 4-Methyl-2-oxopentanoate + CO2 <=> (2S)-2-Isopropyl-3-oxosuccinate (R01652). Non-enzymatic.

Reaction sequence 8
(1) D-Glucose 1-phosphate <=> dTDP-glucose. dTTP + D-Glucose 1-phosphate <=> Diphosphate + dTDP-glucose (R02328, EC 2.7.7.24). Catalysed by glucose-1-phosphate thymidylyltransferase: rfbA (JSQ78_12295).
(2) dTDP-glucose <=> dTDP-4-oxo-6-deoxy-D-glucose. dTDP-glucose <=> dTDP-4-oxo-6-deoxy-D-glucose + H2O (R06513, EC 4.2.1.46). Catalysed by dTDP-glucose 4,6-dehydratase: rfbB (JSQ78_12410).
(3) dTDP-4-oxo-6-deoxy-D-glucose <=> dTDP-4-dehydro-beta-L-rhamnose (R06514, EC 5.1.3.13). Catalysed by dTDP-4-dehydrorhamnose 3,5-epimerase/reductase: JSQ78_12415.
(4) dTDP-4-dehydro-beta-L-rhamnose <=> dTDP-L-rhamnose. dTDP-L-rhamnose + NADP+ <=> dTDP-4-dehydro-beta-L-rhamnose + NADPH + H+ (R02777, EC 1.1.1.133). Catalysed by dTDP-4-dehydrorhamnose 3,5-epimerase/reductase: JSQ78_12415.

Reaction sequence 9
(1) Dimethylallyl diphosphate + Isopentenyl diphosphate <=> Geranyl diphosphate. Dimethylallyl diphosphate + Isopentenyl diphosphate <=> Diphosphate + Geranyl diphosphate (R01658, EC 2.5.1.1). Catalysed by geranylgeranyl diphosphate synthase, type I: JSQ78_03860; geranylgeranyl diphosphate synthase, type II: JSQ78_09435.
(2) Geranyl diphosphate + Isopentenyl diphosphate <=> trans,trans-Farnesyl diphosphate. Geranyl diphosphate + Isopentenyl diphosphate <=> Diphosphate + trans,trans-Farnesyl diphosphate (R02003, EC 2.5.1.10). Catalysed by geranylgeranyl diphosphate synthase, type I: JSQ78_03860; geranylgeranyl diphosphate synthase, type II: JSQ78_09435.
(3) trans,trans-Farnesyl diphosphate + Isopentenyl diphosphate <=> Geranylgeranyl diphosphate. trans,trans-Farnesyl diphosphate + Isopentenyl diphosphate <=> Diphosphate + Geranylgeranyl diphosphate (R02061, EC 2.5.1.29). Catalysed by geranylgeranyl diphosphate synthase, type I: JSQ78_03860; geranylgeranyl diphosphate synthase, type II: JSQ78_09435.

Reaction sequence 10
(1) L-Serine <=> O-Acetyl-L-serine. L-Serine + Acetyl-CoA <=> O-Acetyl-L-serine + CoA (R00586, EC 2.3.1.30). Catalysed by serine O-acetyltransferase: cysE (JSQ78_04935).
(2) O-Acetyl-L-serine + Hydrogen sulfide <=> L-Cysteine. O-Acetyl-L-serine + Hydrogen sulfide <=> L-Cysteine + Acetate (R00897, EC 2.5.1.47). Catalysed by cysteine synthase: cysK (JSQ78_04930).

Reaction sequence 11 (genes listed for only part of it)
(1) GTP <=> 2,5-Diamino-6-(5-phospho-D-ribosylamino)pyrimidin-4(3H)-one. GTP + 4 H2O <=> Formate + 2,5-Diamino-6-(5-phospho-D-ribosylamino)pyrimidin-4(3H)-one + 2 Orthophosphate (R00425, EC 3.5.4.25). Catalysed by 3,4-dihydroxy 2-butanone 4-phosphate synthase / GTP cyclohydrolase II: ribB (JSQ78_12010).
(2) 2,5-Diamino-6-(5-phospho-D-ribosylamino)pyrimidin-4(3H)-one <=> 5-Amino-6-(5'-phosphoribosylamino)uracil. 2,5-Diamino-6-(5-phospho-D-ribosylamino)pyrimidin-4(3H)-one + H2O <=> 5-Amino-6-(5'-phosphoribosylamino)uracil + Ammonia (R03459, EC 3.5.4.26). Catalysed by diaminohydroxyphosphoribosylaminopyrimidine deaminase / 5-amino-6-(5-phosphoribosylamino)uracil reductase: ribD (JSQ78_12020).
(3) 5-Amino-6-(5'-phosphoribosylamino)uracil <=> 5-Amino-6-(5'-phospho-D-ribitylamino)uracil. 5-Amino-6-(5'-phospho-D-ribitylamino)uracil + NADP+ <=> 5-Amino-6-(5'-phosphoribosylamino)uracil + NADPH + H+ (R03458, EC 1.1.1.193). Catalysed by diaminohydroxyphosphoribosylaminopyrimidine deaminase / 5-amino-6-(5-phosphoribosylamino)uracil reductase: ribD.
(4) 5-Amino-6-(5'-phospho-D-ribitylamino)uracil <=> 5-Amino-6-(1-D-ribitylamino)uracil. Reaction R07280. No gene is listed for this step.
(5) New starting compound: D-Ribulose 5-phosphate <=> L-3,4-Dihydroxybutan-2-one 4-phosphate. D-Ribulose 5-phosphate <=> L-3,4-Dihydroxybutan-2-one 4-phosphate + Formate (R07281, EC 4.1.99.12). Catalysed by 3,4-dihydroxy 2-butanone 4-phosphate synthase / GTP cyclohydrolase II: ribB.
(6) 5-Amino-6-(1-D-ribitylamino)uracil + L-3,4-Dihydroxybutan-2-one 4-phosphate <=> 6,7-Dimethyl-8-(D-ribityl)lumazine. 5-Amino-6-(1-D-ribitylamino)uracil + L-3,4-Dihydroxybutan-2-one 4-phosphate <=> 6,7-Dimethyl-8-(D-ribityl)lumazine + 2 H2O + Orthophosphate (R04457, EC 2.5.1.78). Catalysed by 6,7-dimethyl-8-ribityllumazine synthase: JSQ78_12005.
(7) 6,7-Dimethyl-8-(D-ribityl)lumazine <=> Riboflavin. 2 6,7-Dimethyl-8-(D-ribityl)lumazine <=> Riboflavin + 5-Amino-6-(1-D-ribitylamino)uracil (R00066, EC 2.5.1.9). Catalysed by riboflavin synthase: JSQ78_12015.
(8) Riboflavin <=> FMN. ATP + Riboflavin <=> ADP + FMN (R00549, EC 2.7.1.26). Catalysed by riboflavin kinase / FMN adenylyltransferase: JSQ78_04625.
(9) FMN <=> FAD. ATP + FMN <=> Diphosphate + FAD (R00161, EC 2.7.7.2). Catalysed by riboflavin kinase / FMN adenylyltransferase: JSQ78_04625.

Reaction sequence 12 (genes listed for only part of it)
(1) L-Glutamate <=> L-Glutamyl-tRNA(Glu). tRNA(Glu) + L-Glutamate + ATP <=> L-Glutamyl-tRNA(Glu) + Diphosphate + AMP (R05578, EC 6.1.1.17). Catalysed by glutamyl-tRNA synthetase: JSQ78_13025.
(2) L-Glutamyl-tRNA(Glu) <=> (S)-4-Amino-5-oxopentanoate. L-Glutamyl-tRNA(Glu) + NADPH + H+ <=> (S)-4-Amino-5-oxopentanoate + tRNA(Glu) + NADP+ (R04109, EC 1.2.1.70). Catalysed by glutamyl-tRNA reductase: JSQ78_09285.
(3) (S)-4-Amino-5-oxopentanoate <=> 5-Aminolevulinate. 5-Aminolevulinate <=> (S)-4-Amino-5-oxopentanoate (R02272, EC 5.4.3.8). Catalysed by glutamate-1-semialdehyde 2,1-aminomutase: hemL (JSQ78_09360).
(4) 5-Aminolevulinate <=> Porphobilinogen. 2 5-Aminolevulinate <=> Porphobilinogen + 2 H2O (R00036, EC 4.2.1.24). Catalysed by porphobilinogen synthase: hemB (JSQ78_09355).
(5) Porphobilinogen <=> Hydroxymethylbilane. 4 Porphobilinogen + H2O <=> Hydroxymethylbilane + 4 Ammonia (R00084, EC 2.5.1.61). Catalysed by hydroxymethylbilane synthase: hemC (JSQ78_09325).
(6) Hydroxymethylbilane <=> Uroporphyrinogen III. Reaction R03165. No gene is listed for this step.
(7) Uroporphyrinogen III <=> Coproporphyrinogen III. Uroporphyrinogen III <=> Coproporphyrinogen III + 4 CO2 (R03197, EC 4.1.1.37). Catalysed by uroporphyrinogen decarboxylase: hemE (JSQ78_09305).
(8) Coproporphyrinogen III <=> Protoporphyrinogen IX. Reaction R03220 or R06895. No gene is listed for this step.
(9) Protoporphyrinogen IX <=> Protoporphyrin. Protoporphyrinogen IX + 3 Oxygen <=> Protoporphyrin + 3 Hydrogen peroxide (R03222, EC 1.3.3.4). Catalysed by protoporphyrinogen/coproporphyrinogen III oxidase: hemG (JSQ78_09310).
(10) Protoporphyrin <=> Heme. Protoporphyrin + Fe2+ <=> Heme + 2 H+ (R00310, EC 4.98.1.1). Catalysed by protoporphyrin/coproporphyrin ferrochelatase: JSQ78_09320.

Reaction sequence 13 (genes listed for only part of it)
(1) L-Aspartate <=> 4-Phospho-L-aspartate. Reaction R00480 (JSQ78_11800), as in step 1 of reaction sequence 5.
(2) 4-Phospho-L-aspartate <=> L-Aspartate 4-semialdehyde. Reaction R02291 (JSQ78_11805), as in step 2 of reaction sequence 5.
(3) L-Aspartate 4-semialdehyde <=> (2S,4S)-4-Hydroxy-2,3,4,5-tetrahydrodipicolinate. L-Aspartate 4-semialdehyde + Pyruvate <=> (2S,4S)-4-Hydroxy-2,3,4,5-tetrahydrodipicolinate + H2O (R10147, EC 4.3.3.7). Catalysed by 4-hydroxy-tetrahydrodipicolinate synthase: dapA (JSQ78_04505), JSQ78_09675.
(4) (2S,4S)-4-Hydroxy-2,3,4,5-tetrahydrodipicolinate <=> 2,3,4,5-Tetrahydrodipicolinate. 2,3,4,5-Tetrahydrodipicolinate + NAD+ + H2O <=> (2S,4S)-4-Hydroxy-2,3,4,5-tetrahydrodipicolinate + NADH + H+ (R04198, EC 1.17.1.8). Catalysed by 4-hydroxy-tetrahydrodipicolinate reductase: dapB (JSQ78_04525). Alternatively: 2,3,4,5-Tetrahydrodipicolinate + NADP+ + H2O <=> (2S,4S)-4-Hydroxy-2,3,4,5-tetrahydrodipicolinate + NADPH + H+ (R04199, EC 1.17.1.8). Catalysed by 4-hydroxy-tetrahydrodipicolinate reductase: dapB.
(5) 2,3,4,5-Tetrahydrodipicolinate <=> LL-2,6-Diaminoheptanedioate. Reaction R07613. No gene is listed for this step.
(6) LL-2,6-Diaminoheptanedioate <=> meso-2,6-Diaminoheptanedioate (R02735, EC 5.1.1.7). Catalysed by diaminopimelate epimerase: JSQ78_04415.
(7) meso-2,6-Diaminoheptanedioate <=> L-Lysine. meso-2,6-Diaminoheptanedioate <=> L-Lysine + CO2 (R00451, EC 4.1.1.20). Catalysed by diaminopimelate decarboxylase: lysA (JSQ78_04995).

Reaction sequence 14 (genes listed for only part of it)
(1) Chorismate <=> Isochorismate (R01717, EC 5.4.4.2). Catalysed by menaquinone-specific isochorismate synthase: JSQ78_11420.
(2) Isochorismate <=> 2-Succinyl-5-enolpyruvyl-6-hydroxy-3-cyclohexene-1-carboxylate. Isochorismate + 2-Oxoglutarate <=> 2-Succinyl-5-enolpyruvyl-6-hydroxy-3-cyclohexene-1-carboxylate + CO2 (R08165, EC 2.2.1.9). Catalysed by 2-succinyl-5-enolpyruvyl-6-hydroxy-3-cyclohexene-1-carboxylate synthase: menD (JSQ78_11400).
(3) 2-Succinyl-5-enolpyruvyl-6-hydroxy-3-cyclohexene-1-carboxylate <=> (1R,6R)-6-Hydroxy-2-succinylcyclohexa-2,4-diene-1-carboxylate. Reaction R08166. No gene is listed for this step.
(4) (1R,6R)-6-Hydroxy-2-succinylcyclohexa-2,4-diene-1-carboxylate <=> 2-Succinylbenzoate. 2-Succinylbenzoate + H2O <=> (1R,6R)-6-Hydroxy-2-succinylcyclohexa-2,4-diene-1-carboxylate (R04031, EC 4.2.1.113). Catalysed by o-succinylbenzoate synthase: JSQ78_11340.
(5) 2-Succinylbenzoate <=> 2-Succinylbenzoyl-CoA. ATP + 2-Succinylbenzoate + CoA <=> AMP + Diphosphate + 2-Succinylbenzoyl-CoA (R04030, EC 6.2.1.26). Catalysed by o-succinylbenzoate---CoA ligase: JSQ78_11380.
(6) 2-Succinylbenzoyl-CoA <=> 1,4-Dihydroxy-2-naphthoyl-CoA. 2-Succinylbenzoyl-CoA <=> 1,4-Dihydroxy-2-naphthoyl-CoA + H2O (R07263, EC 4.1.3.36). Catalysed by naphthoate synthase: JSQ78_11375.
(7) 1,4-Dihydroxy-2-naphthoyl-CoA <=> 1,4-Dihydroxy-2-naphthoate. Reaction R07262. No gene is listed for this step.
(8) 1,4-Dihydroxy-2-naphthoate + all-trans-Polyprenyl diphosphate <=> Demethylmenaquinol. all-trans-Polyprenyl diphosphate + 1,4-Dihydroxy-2-naphthoate <=> Demethylmenaquinol + Diphosphate + CO2 (R10757, EC 2.5.1.74). Catalysed by 1,4-dihydroxy-2-naphthoate polyprenyltransferase: JSQ78_11385.
(9) Demethylmenaquinol <=> Menaquinol. Demethylmenaquinol + S-Adenosyl-L-methionine <=> Menaquinol + S-Adenosyl-L-homocysteine (R09736, EC 2.1.1.163). Catalysed by demethylmenaquinone methyltransferase / 2-methoxy-6-polyprenyl-1,4-benzoquinol methylase: JSQ78_11425.

Reaction sequence 15 (genes listed for only part of it)
(1) Phosphoenolpyruvate + D-Erythrose 4-phosphate <=> 2-Dehydro-3-deoxy-D-arabino-heptonate 7-phosphate. Phosphoenolpyruvate + D-Erythrose 4-phosphate + H2O <=> 2-Dehydro-3-deoxy-D-arabino-heptonate 7-phosphate + Orthophosphate (R01826, EC 2.5.1.54). Catalysed by 3-deoxy-7-phosphoheptulonate synthase: JSQ78_03875.
(2) 2-Dehydro-3-deoxy-D-arabino-heptonate 7-phosphate <=> 3-Dehydroquinate. 2-Dehydro-3-deoxy-D-arabino-heptonate 7-phosphate <=> 3-Dehydroquinate + Orthophosphate (R03083, EC 4.2.3.4). Catalysed by 3-dehydroquinate synthase: JSQ78_02175.
(3) 3-Dehydroquinate <=> 3-Dehydroshikimate. 3-Dehydroquinate <=> 3-Dehydroshikimate + H2O (R03084, EC 4.2.1.10). Catalysed by 3-dehydroquinate dehydratase II: aroQ (JSQ78_02180).
(4) 3-Dehydroshikimate <=> Shikimate. Reaction R02413. No gene is listed for this step.
(5) Shikimate <=> Shikimate 3-phosphate. ATP + Shikimate <=> ADP + Shikimate 3-phosphate (R02412, EC 2.7.1.71). Catalysed by shikimate kinase: JSQ78_02170.
(6) Shikimate 3-phosphate <=> 5-O-(1-Carboxyvinyl)-3-phosphoshikimate. Phosphoenolpyruvate + Shikimate 3-phosphate <=> Orthophosphate + 5-O-(1-Carboxyvinyl)-3-phosphoshikimate (R03460, EC 2.5.1.19). Catalysed by 3-phosphoshikimate 1-carboxyvinyltransferase: aroA (JSQ78_00655).
(7) 5-O-(1-Carboxyvinyl)-3-phosphoshikimate <=> Chorismate. 5-O-(1-Carboxyvinyl)-3-phosphoshikimate <=> Chorismate + Orthophosphate (R01714, EC 4.2.3.5). Catalysed by chorismate synthase: aroC (JSQ78_02165).

Reaction sequence 16
(1) Chorismate <=> Anthranilate. Chorismate + Ammonia <=> Anthranilate + Pyruvate + H2O (R00985, EC 4.1.3.27). Catalysed by anthranilate synthase component I: JSQ78_02295. Alternatively: Chorismate + L-Glutamine <=> Anthranilate + Pyruvate + L-Glutamate (R00986, EC 4.1.3.27). Catalysed by anthranilate synthase component I: JSQ78_02295.
(2) Anthranilate <=> N-(5-Phospho-D-ribosyl)anthranilate. N-(5-Phospho-D-ribosyl)anthranilate + Diphosphate <=> Anthranilate + 5-Phospho-alpha-D-ribose 1-diphosphate (R01073, EC 2.4.2.18). Catalysed by anthranilate phosphoribosyltransferase: trpD (JSQ78_02995).
(3) N-(5-Phospho-D-ribosyl)anthranilate <=> 1-(2-Carboxyphenylamino)-1-deoxy-D-ribulose 5-phosphate (R03509, EC 5.3.1.24). Catalysed by phosphoribosyl isomerase A: priA.
(4) 1-(2-Carboxyphenylamino)-1-deoxy-D-ribulose 5-phosphate <=> Indoleglycerol phosphate. 1-(2-Carboxyphenylamino)-1-deoxy-D-ribulose 5-phosphate <=> Indoleglycerol phosphate + CO2 + H2O (R03508, EC 4.1.1.48). Catalysed by indole-3-glycerol phosphate synthase: trpC (JSQ78_02310).
(5) Indoleglycerol phosphate <=> L-Tryptophan. L-Serine + Indoleglycerol phosphate <=> L-Tryptophan + D-Glyceraldehyde 3-phosphate + H2O (R02722, EC 4.2.1.20). Catalysed by tryptophan synthase alpha chain: JSQ78_02320; tryptophan synthase beta chain: trpB (JSQ78_02315).

Reaction sequence 17 (genes listed for only part of it)
(1) D-Glucose 1-phosphate <=> ADP-glucose. ATP + D-Glucose 1-phosphate <=> Diphosphate + ADP-glucose (R00948, EC 2.7.7.27). Catalysed by glucose-1-phosphate adenylyltransferase: glgC (JSQ78_02615).
(2) ADP-glucose <=> Amylose. Reaction R02421. No gene is listed for this step.
(3) Amylose <=> Starch (R02110, EC 2.4.1.18). Catalysed by 1,4-alpha-glucan branching enzyme: glgB (JSQ78_01085).
(4) Starch <=> Maltodextrin. Starch + n H2O <=> (n+1) Maltodextrin (R11261, EC 3.2.1.68). Catalysed by isoamylase: JSQ78_01095, glgX (JSQ78_07650).
(5) Maltodextrin <=> 1-alpha-D-[(1->4)-alpha-D-Glucosyl](n-1)-alpha-D-glucopyranoside (R01824, EC 5.4.99.15). Catalysed by (1->4)-alpha-D-glucan 1-alpha-D-glucosylmutase: treY (JSQ78_07645).
(6) 1-alpha-D-[(1->4)-alpha-D-Glucosyl](n-1)-alpha-D-glucopyranoside <=> alpha,alpha-Trehalose. 1-alpha-D-[(1->4)-alpha-D-Glucosyl](n-1)-alpha-D-glucopyranoside + H2O <=> alpha,alpha-Trehalose + Maltodextrin (R11256, EC 3.2.1.141). Catalysed by maltooligosyltrehalose trehalohydrolase: treZ (JSQ78_07635).

Reaction sequence 18 (genes listed for only part of it)
(1) L-Valine <=> 3-Methyl-2-oxobutanoic acid. Reaction R01214 (JSQ78_13005), as in step 5 of reaction sequence 1.
(2) 3-Methyl-2-oxobutanoic acid <=> 2-Dehydropantoate. 5,10-Methylenetetrahydrofolate + 3-Methyl-2-oxobutanoic acid + H2O <=> Tetrahydrofolate + 2-Dehydropantoate (R01226, EC 2.1.2.11). Catalysed by 3-methyl-2-oxobutanoate hydroxymethyltransferase: panB (JSQ78_01760).
(3) 2-Dehydropantoate <=> (R)-Pantoate. (R)-Pantoate + NADP+ <=> 2-Dehydropantoate + NADPH + H+ (R02472, EC 1.1.1.169). Catalysed by 2-dehydropantoate 2-reductase: JSQ78_04645.
(4) New starting compound: L-Aspartate <=> beta-Alanine. Reaction R00489. No gene is listed for this step.
(5) (R)-Pantoate + beta-Alanine <=> Pantothenate. ATP + (R)-Pantoate + beta-Alanine <=> AMP + Diphosphate + Pantothenate (R02473, EC 6.3.2.1). Catalysed by pantoate--beta-alanine ligase: JSQ78_07485.

Reaction sequence 19
(1) Chorismate <=> Prephenate (R01715, EC 5.4.99.5). Catalysed by chorismate mutase: JSQ78_10825.
(2) Prephenate <=> Phenylpyruvate. Prephenate <=> Phenylpyruvate + H2O + CO2 (R01373, EC 4.2.1.51). Catalysed by prephenate dehydratase: pheA (JSQ78_11115).
(3) Phenylpyruvate <=> L-Phenylalanine. L-Phenylalanine + 2-Oxoglutarate <=> Phenylpyruvate + L-Glutamate (R00694, EC 2.6.1.1, 2.6.1.9). Catalysed by aspartate aminotransferase: JSQ78_11575; histidinol-phosphate aminotransferase: JSQ78_04390, JSQ78_08790.

Further reactions
OPC8-CoA <=> trans-2-Enoyl-OPC8-CoA. OPC8-CoA + FAD <=> trans-2-Enoyl-OPC8-CoA + FADH2 (R07888, EC 1.3.3.6). Catalysed by acyl-CoA oxidase: JSQ78_07615.
3-Oxo-OPC8-CoA <=> OPC6-CoA. OPC6-CoA + Acetyl-CoA <=> CoA + 3-Oxo-OPC8-CoA (R07891, EC 2.3.1.16). Catalysed by acetyl-CoA acyltransferase: JSQ78_01935, JSQ78_07835.
OPC6-CoA <=> trans-2-Enoyl-OPC6-CoA. OPC6-CoA + FAD <=> trans-2-Enoyl-OPC6-CoA + FADH2 (R07892, EC 1.3.3.6). Catalysed by acyl-CoA oxidase: JSQ78_07615.
3-Oxo-OPC6-CoA <=> OPC4-CoA. OPC4-CoA + Acetyl-CoA <=> CoA + 3-Oxo-OPC6-CoA (R07895, EC 2.3.1.16). Catalysed by acetyl-CoA acyltransferase: JSQ78_01935, JSQ78_07835.
OPC4-CoA <=> trans-2-Enoyl-OPC4-CoA. OPC4-CoA + FAD <=> trans-2-Enoyl-OPC4-CoA + FADH2 (R07896, EC 1.3.3.6). Catalysed by acyl-CoA oxidase: JSQ78_07615.
3-Oxo-OPC4-CoA <=> (+)-7-Isojasmonic acid CoA. (+)-7-Isojasmonic acid CoA + Acetyl-CoA <=> CoA + 3-Oxo-OPC4-CoA (R07899, EC 2.3.1.16). Catalysed by acetyl-CoA acyltransferase: JSQ78_01935, JSQ78_07835.
Acetyl-CoA <=> Acetoacetyl-CoA. 2 Acetyl-CoA <=> CoA + Acetoacetyl-CoA (R00238, EC 2.3.1.16, 2.3.1.9). Catalysed by acetyl-CoA C-acetyltransferase: JSQ78_03950; acetyl-CoA acyltransferase: JSQ78_01935, JSQ78_07835.
2-Phosphoglycolate <=> Glycolate. 2-Phosphoglycolate + H2O <=> Glycolate + Orthophosphate (R01334, EC 3.1.3.18). Catalysed by phosphoglycolate phosphatase: JSQ78_06875.
Glycolate + Oxygen <=> Glyoxylate + Hydrogen peroxide (R00475, EC 1.1.3.15). Catalysed by glycolate dehydrogenase FAD-linked subunit: JSQ78_11190.
Hydrogen peroxide <=> Oxygen. 2 Hydrogen peroxide <=> Oxygen + 2 H2O (R00009, EC 1.11.1.6). Catalysed by catalase: JSQ78_08830.
Glycine <=> L-Serine. 5,10-Methylenetetrahydrofolate + Glycine + H2O <=> Tetrahydrofolate + L-Serine (R00945, EC 2.1.2.1). Catalysed by glycine hydroxymethyltransferase: JSQ78_06490.
Glycine <=> Ammonia. Glycine + Tetrahydrofolate + NAD+ <=> 5,10-Methylenetetrahydrofolate + Ammonia + CO2 + NADH + H+ (R01221, EC 1.4.1.27). Catalysed by glycine cleavage system P protein (glycine dehydrogenase): gcvP (JSQ78_13550); dihydrolipoyl dehydrogenase: lpdA (JSQ78_01800); glycine cleavage system T protein (aminomethyltransferase): gcvT (JSQ78_13540); glycine cleavage system H protein: gcvH (JSQ78_13545).
2-Methoxy-6-all-trans-polyprenyl-1,4-benzoquinol <=> 5-Methoxy-2-methyl-3-(all-trans-polyprenyl)benzene-1,4-diol. S-Adenosyl-L-methionine + 2-Methoxy-6-all-trans-polyprenyl-1,4-benzoquinol <=> S-Adenosyl-L-homocysteine + 5-Methoxy-2-methyl-3-(all-trans-polyprenyl)benzene-1,4-diol (R09737, EC 2.1.1.201). Catalysed by demethylmenaquinone methyltransferase / 2-methoxy-6-polyprenyl-1,4-benzoquinol methylase: JSQ78_11425.
D-Fructose 6-phosphate <=> D-Mannose 6-phosphate. D-Mannose 6-phosphate <=> D-Fructose 6-phosphate (R00772, EC 5.3.1.8). Catalysed by mannose-6-phosphate isomerase: manA (JSQ78_12370).
D-Mannose 6-phosphate <=> D-Mannose 1-phosphate (R01818, EC 5.4.2.8). Catalysed by phosphomannomutase: JSQ78_12145, JSQ78_12405.
D-Mannose 1-phosphate <=> GDP-mannose. GTP + D-Mannose 1-phosphate <=> Diphosphate + GDP-mannose (R00885, EC 2.7.7.13). Catalysed by mannose-1-phosphate guanylyltransferase: JSQ78_12090.
Anthraniloyl-CoA <=> 2-Methylquinolin-4-ol. Anthraniloyl-CoA + 2 Malonyl-CoA <=> 2-Methylquinolin-4-ol + 3 CO2 + 3 CoA (R12049, EC 2.3.1.-). Catalysed by acyl carrier protein: JSQ78_01670.
Indoleglycerol phosphate <=> Indole. Indoleglycerol phosphate <=> Indole + D-Glyceraldehyde 3-phosphate (R02340, EC 4.2.1.20). Catalysed by tryptophan synthase alpha chain: JSQ78_02320; tryptophan synthase beta chain: trpB.
L-Methionine <=> S-Adenosyl-L-methionine. Orthophosphate + Diphosphate + S-Adenosyl-L-methionine <=> ATP + L-Methionine + H2O (R00177, EC 2.5.1.6). Catalysed by S-adenosylmethionine synthetase: JSQ78_02250.
(S)-3-Chloro-beta-tyrosyl-[pcp] <=> (S)-3-Chloro-4,5-dihydroxy-beta-phenylalanyl-[pcp]. (S)-3-Chloro-beta-tyrosyl-[pcp] + FADH2 + Oxygen <=> (S)-3-Chloro-4,5-dihydroxy-beta-phenylalanyl-[pcp] + FAD + H2O (R10731, EC 1.14.14.15). Catalysed by two-component FAD-dependent monooxygenase: JSQ78_00590.
L-Arogenate <=> L-Phenylalanine. L-Arogenate <=> L-Phenylalanine + H2O + CO2 (R00691, EC 4.2.1.51). Catalysed by prephenate dehydratase: pheA.
trans,trans-Farnesyl diphosphate <=> di-trans,poly-cis-Undecaprenyl diphosphate. trans,trans-Farnesyl diphosphate + 8 Isopentenyl diphosphate <=> di-trans,poly-cis-Undecaprenyl diphosphate + 8 Diphosphate (R06447, EC 2.5.1.31). Catalysed by undecaprenyl diphosphate synthase: JSQ78_01530.
Acyl-carrier protein + Malonyl-CoA <=> Malonyl-[acyl-carrier protein]. Malonyl-CoA + Acyl-carrier protein <=> CoA + Malonyl-[acyl-carrier protein] (R01626, EC 2.3.1.39). Catalysed by [acyl-carrier-protein] S-malonyltransferase: JSQ78_01680.
Acetyl-CoA <=> Malonyl-CoA. ATP + Acetyl-CoA + HCO3- <=> ADP + Orthophosphate + Malonyl-CoA (R00742, EC 6.4.1.2). Catalysed by acetyl-CoA/propionyl-CoA/long-chain acyl-CoA carboxylase, biotin carboxylase, biotin carboxyl carrier protein: JSQ78_02425, JSQ78_12165.
Acetaldehyde <=> Acetate. Acetaldehyde + NAD+ + H2O <=> Acetate + NADH + H+ (R00710, EC 1.2.1.3). Catalysed by aldehyde dehydrogenase (NAD+): JSQ78_00845, JSQ78_04615, JSQ78_08220.
Acetate <=> Acetyl-CoA. ATP + Acetate + CoA <=> AMP + Diphosphate + Acetyl-CoA (R00235, EC 6.2.1.1). Catalysed by acetyl-CoA synthetase: acs (JSQ78_11860).
Propanoyl-CoA + Acetyl-CoA <=> 2-Methylacetoacetyl-CoA. Propanoyl-CoA + Acetyl-CoA <=> CoA + 2-Methylacetoacetyl-CoA (R00927, EC 2.3.1.16). Catalysed by acetyl-CoA acyltransferase: JSQ78_01935, JSQ78_07835.
cis-beta-D-Glucosyl-2-hydroxycinnamate <=> cis-2-Hydroxycinnamate. cis-beta-D-Glucosyl-2-hydroxycinnamate + H2O <=> cis-2-Hydroxycinnamate + D-Glucose (R04998, EC 3.2.1.21). Catalysed by beta-glucosidase: JSQ78_03655.
Malonyl-CoA <=> Dodecanoyl-[acyl-carrier protein]. Malonyl-CoA + Acetyl-CoA <=> Dodecanoyl-[acyl-carrier protein] (R11671). Catalysed by 3-oxoacyl-[acyl-carrier protein] reductase: fabG (JSQ78_02600); [acyl-carrier-protein] S-malonyltransferase: JSQ78_01680.

The pathway described above: Biosynthesis of secondary metabolites - Agrococcus sp. Marseille-Q4369
KEGG pathway agro01110
Class: Pathway map
